AGORA2 Staphylococcus aureus A9781: Glycine, serine, alanine, and threonine metabolism
Organism: Staphylococcus aureus A9781
22 reactions and 23 genes.

- L-aspartate + ATP => 4-Phospho-L-aspartate + ADP in the cytosol. aspartate kinase, irreversible, encoded by 553596.3.2481.peg or 553596.3.2548.peg.
- L-Aspartate 4-semialdehyde + Nicotinamide adenine dinucleotide phosphate + hydrogenphosphate <=> 4-Phospho-L-aspartate + proton + Nicotinamide adenine dinucleotide phosphate - reduced in the cytosol. aspartate-semialdehyde dehydrogenase (EC 1.2.1.11), encoded by 553596.3.2480_2.peg. MetaNetX MNXR832.
- Choline + Nicotinamide adenine dinucleotide => betaine aldehyde + proton + Nicotinamide adenine dinucleotide - reduced in the cytosol. choline dehydrogenase (EC 1.1.1.-, 1.1.1.1), encoded by SAOG_RS10820. Rhea 33054; KEGG R08557; MetaNetX MNXR96697.
- betaine aldehyde + Water + Nicotinamide adenine dinucleotide => glycine betaine + 2 proton + Nicotinamide adenine dinucleotide - reduced in the cytosol. betaine-aldehyde dehydrogenase (EC 1.2.1.8), encoded by SAOG_RS10825. Rhea 15308; KEGG R02565; MetaNetX MNXR96237.
- betaine aldehyde + Water + Nicotinamide adenine dinucleotide phosphate => glycine betaine + 2 proton + Nicotinamide adenine dinucleotide phosphate - reduced in the cytosol. betaine-aldehyde dehydrogenase (EC 1.2.1.8), encoded by SAOG_RS10825. Rhea 30070; KEGG R02566; MetaNetX MNXR96238.
- proton + 3-hydroxypyruvate + Nicotinamide adenine dinucleotide - reduced <=> D-glycerate + Nicotinamide adenine dinucleotide in the cytosol. glycerate dehydrogenase (EC 1.1.1.29), encoded by SAOG_RS15465 or SAOG_RS12060. MetaNetX MNXR2769.
- proton + 3-hydroxypyruvate + Nicotinamide adenine dinucleotide phosphate - reduced <=> D-glycerate + Nicotinamide adenine dinucleotide phosphate in the cytosol. Glycerate dehydrogenase (NADP) (EC 1.1.1.79, 1.1.1.81), encoded by SAOG_RS15465 or SAOG_RS12060. MetaNetX MNXR3016.
- L-homoserine + Nicotinamide adenine dinucleotide <=> L-Aspartate 4-semialdehyde + proton + Nicotinamide adenine dinucleotide - reduced in the cytosol. homoserine dehydrogenase (NADH) (EC 1.1.1.3), encoded by 553596.3.2547.peg. MetaNetX MNXR3044.
- L-homoserine + Nicotinamide adenine dinucleotide phosphate <=> L-Aspartate 4-semialdehyde + proton + Nicotinamide adenine dinucleotide phosphate - reduced in the cytosol. homoserine dehydrogenase (NADPH) (EC 1.1.1.3), encoded by 553596.3.2547.peg. MetaNetX MNXR3045.
- ATP + L-homoserine => ADP + proton + O-phosphonato-L-homoserine(2-) in the cytosol. homoserine kinase (EC 2.7.1.39), encoded by 553596.3.2545_6.peg. Rhea 13988; KEGG R01771; MetaNetX MNXR100737.
- Water + O-phosphonato-L-homoserine(2-) => hydrogenphosphate + L-threonine in the cytosol. Threonine Synthase (EC 4.2.3.1), encoded by 553596.3.2546.peg. KEGG R01466; MetaNetX MNXR104846.
- L-threonine => Acetaldehyde + Glycine in the cytosol. Threonine aldolase, encoded by 553596.3.2559.peg.
- Glycine + proton + Lipoylprotein => S-Aminomethyldihydrolipoylprotein + Carbon dioxide in the cytosol. glycine-cleavage complex (EC 1.4.4.2), encoded by SAOG_RS06955 or SAOG_RS06960. MetaNetX MNXR55549.
- S-Aminomethyldihydrolipoylprotein + 5,6,7,8-Tetrahydrofolate => Dihydrolipolprotein + 5,10-Methylenetetrahydrofolate + Ammonium in the cytosol. glycine cleavage complex (EC 2.1.2.10), encoded by SAOG_RS06965 and SAOG_RS13165. MetaNetX MNXR82977.
- Dihydrolipolprotein + Nicotinamide adenine dinucleotide => proton + Lipoylprotein + Nicotinamide adenine dinucleotide - reduced in the cytosol. glycine-cleavage complex (EC 1.8.1.4), encoded by (unknown gene and SAOG_RS13165) or (SAOG_RS13165 and SAOG_RS06955 and SAOG_RS06960). MetaNetX MNXR2572.
- L-serine + 5,6,7,8-Tetrahydrofolate <=> Glycine + Water + 5,10-Methylenetetrahydrofolate in the cytosol. Glycine Hydroxymethyltransferase, Reversible (EC 2.1.2.1), encoded by 553596.3.739.peg. Rhea 15484; KEGG R00945; MetaNetX MNXR100142.
- Acetyl-CoA + Glycine => L-2-amino-3-oxobutanoic acid + Coenzyme A in the cytosol. glycine C-acetyltransferase irreversible, encoded by 553596.3.2277_4.peg.
- Nicotinamide adenine dinucleotide + L-threonine => L-2-amino-3-oxobutanoic acid + proton + Nicotinamide adenine dinucleotide - reduced in the cytosol. L-threonine dehydrogenase (EC 1.1.1.103), encoded by 553596.3.2274.peg. MetaNetX MNXR69968.
- L-threonine => 2-Oxobutanoate + Ammonium in the cytosol. L-Threonine Deaminase (EC 4.3.1.19), encoded by 553596.3.2433_2.peg or 553596.3.98_3.peg. KEGG R00996; MetaNetX MNXR104714.
- 3-Phospho-D-glycerate + Nicotinamide adenine dinucleotide <=> 3-phosphonatooxypyruvate(3-) + proton + Nicotinamide adenine dinucleotide - reduced in the cytosol. 3-Phospho-D-glycerateNAD+ 2-oxidoreductase (EC 1.1.1.95), encoded by SAOG_RS09420. MetaNetX MNXR4184.
- 3-phosphonatooxypyruvate(3-) + L-glutamate => 2-Oxoglutarate + O-Phospho-L-serine in the cytosol. Phosphoserine Transaminase (EC 2.6.1.52), encoded by 553596.3.984_3.peg. Rhea 14332; KEGG R04173; MetaNetX MNXR103225.
- Water + O-Phospho-L-serine => hydrogenphosphate + L-serine in the cytosol. Phosphoserine Phosphatase (L-Serine) (EC 3.1.3.3), encoded by 553596.3.986_4.peg. Rhea 21211; KEGG R00582; MetaNetX MNXR103260.